1316414.3 (emmamglass/PATHGENN): Glutathione metabolism
Organism: Enterococcus sp. HSIEG1
4 reactions and 7 genes.
The model file names no subsystems; reactions are grouped by the subsystem or pathway that their identifiers have in BiGG, VMH, KEGG or MetaCyc, so a group may be only a fragment of its pathway.
Gene identifiers with a prefix, such as ega:AL523_06705, appear to be sequence matches in KEGG and can belong to other species.

1. Isocitrate Dehydrogenase (Nadp+) (rxn33806_c), EC 1.1.1.42
   NADP + Isocitrate → NADPH + CO2 + 2-Oxoglutarate  (cytosol)
   Genes: ega:AL523_06705 or ecas:ECBG_01451

2. Gamma-Glutamylcysteine Synthetase (rxn27893_c), EC 6.3.2.2
   ATP + L-Glutamate + L-Cysteine → gamma-Glutamylcysteine + ADP + Phosphate + H+  (cytosol)
   Genes: ega:AL523_06650

3. Glutathione Reductase (Nadph) (rxn32133_c), EC 1.6.4.2, 1.8.1.7
   Oxidized glutathione + NADPH + H+ ⇌ NADP + 2 GSH  (cytosol)
   Genes: ecas:ECBG_02998 or egv:EGCR1_05655 or llm:llmg_2331

4. GLUTATHIONE PEROXIDASE 6 (rxn33349_c), EC 1.11.1.9
   H2O2 + 2 GSH → 2 H2O + Oxidized glutathione  (cytosol)
   Genes: ega:AL523_14965

Genes: ega:AL523_06705, ecas:ECBG_01451, ecas:ECBG_02998, egv:EGCR1_05655, llm:llmg_2331, ega:AL523_06650, ega:AL523_14965